Clostridium_difficile_BI1_SEED_model (emmamglass/reconstructor): Glycerophospholipid metabolism
Organism: Clostridioides difficile BI1
8 reactions and 8 genes.
The model file names no subsystems; reactions are grouped by the subsystem or pathway that their identifiers have in BiGG, VMH, KEGG or MetaCyc, so a group may be only a fragment of its pathway.

- H2O + Glycerophosphocholine -> H+ + Glycerol-3-phosphate + Choline in the cytosol_0. sn-Glycero-3-phosphocholine glycerophosphohydrolase (EC 3.1.4.2, 3.1.4.46), encoded by fig|699034.5.peg.1339 or fig|699034.5.peg.1696.
- NADP + Glycerol-3-phosphate <-> NADPH + H+ + Glycerone-phosphate in the cytosol_0. sn-Glycerol-3-phosphate:NADP+ 2-oxidoreductase (EC 1.1.1.94), encoded by fig|699034.5.peg.2636 or fig|699034.5.peg.2636.
- NAD + Glycerol-3-phosphate <-> NADH + H+ + Glycerone-phosphate in the cytosol_0. sn-Glycerol-3-phosphate:NAD+ 2-oxidoreductase (EC 1.1.1.8, 1.1.1.94), encoded by fig|699034.5.peg.2636 or fig|699034.5.peg.2636.
- Glycerone-phosphate + Acyl-CoA <-> CoA + Acylglycerone phosphate in the cytosol_0. Acyl-CoA:glycerone-phosphate O-acyltransferase (EC 2.3.1.42), encoded by fig|699034.5.peg.1864.
- H2O + Glycerophosphoethanolamine <-> H+ + Glycerol-3-phosphate + Aminoethanol in the cytosol_0. sn-Glycero-3-phosphoethanolamine glycerophosphohydrolase (EC 3.1.4.2, 3.1.4.46), encoded by fig|699034.5.peg.1696 or fig|699034.5.peg.1339.
- Glycerol-3-phosphate + CMP + 2 H+ -> CDPglycerol + H2O in the cytosol_0. CDPglycerol phosphoglycerohydrolase (EC 3.6.1.16), encoded by unknown gene.
- Aminoethanol -> NH3 + Acetaldehyde in the cytosol_0. ethanolamine ammonia lyase acetaldehyde forming (EC 4.3.1.7), encoded by fig|699034.5.peg.1906 or fig|699034.5.peg.1907 or fig|699034.5.peg.1266.
- CTP + Phosphoethanolamine <-> PPi + CDPethanolamine in the cytosol_0. CTP:ethanolamine-phosphate cytidylyltransferase (EC 2.7.7.14), encoded by fig|699034.5.peg.2528.

Genes: fig|699034.5.peg.1906, fig|699034.5.peg.1907, fig|699034.5.peg.1266, fig|699034.5.peg.2636, fig|699034.5.peg.1339, fig|699034.5.peg.1696, fig|699034.5.peg.2528, fig|699034.5.peg.1864